Citric Acid Cycle in an organism or community that the file does not name
Subsystem of SRR9205995.asm1 (Gibbons-Lab/2021_microbiome_course_data), a genome-scale metabolic model of an organism or community that the file does not name. It holds 16 reactions and 17 genes.
The model file names no subsystems; reactions are grouped by the subsystem or pathway that their identifiers have in BiGG, VMH, KEGG or MetaCyc, so a group may be only a fragment of its pathway.

reaction | equation | compartment | EC | gene rule | PMID
AKGDb: Oxoglutarate dehydrogenase (dihydrolipoamide S-succinyltransferase) | CoA + S Succinyldihydrolipoamide => Dihydrolipoamide + Succinyl-CoA | cytosol | 2.3.1.61 | k141_38_32 or k141_8_97 | -
SUCOAS: Succinyl-CoA synthetase (ADP-forming) | ATP + CoA + Succinate <=> ADP + Phosphate + Succinyl-CoA | cytosol | 6.2.1.5 | k141_31_28 or (k141_38_11 and k141_38_12) | -
FRD | FADH2 + Fumarate => FAD + Succinate | cytosol | 1.3.5.1 | k141_20_41 | -
FRD2: Fumarate reductase | Fumarate + Menaquinol 8 => Menaquinone 8 + Succinate | cytosol | - | k141_20_41 | -
FRD3: Fumarate reductase | 2-Demethylmenaquinol 8 + Fumarate => 2-Demethylmenaquinone 8 + Succinate | cytosol | 1.3.99.1 | k141_20_41 | -
FUM: Fumarase | Fumarate + H2O <=> L-Malate | cytosol | 4.2.1.2 | k141_12_4 | -
MDH: Malate dehydrogenase | L-Malate + NAD+ <=> H+ + NADH + Oxaloacetate | cytosol | 1.1.1.299, 1.1.1.37 | k141_38_291 | -
CS: Citrate synthase | Acetyl-CoA + H2O + Oxaloacetate => Citrate + CoA + H+ | cytosol | 2.3.3.1, 2.3.3.16, 2.3.3.3 | k141_38_153 | -
ACONT: Aconitate hydratase | Citrate <=> Isocitrate | cytosol | 4.2.1.3 | k141_8_80 or k141_9_89 | -
ACONTb: Aconitase (half-reaction B, Isocitrate hydro-lyase) | Cis-Aconitate + H2O <=> Isocitrate | cytosol | 4.2.1.3 | k141_8_80 or k141_9_89 or k141_9_90 | -
ICDHyr: Isocitrate dehydrogenase (NADP) | Isocitrate + NADP+ <=> 2-Oxoglutarate + CO2 + NADPH | cytosol | 1.1.1.42 | k141_50_99 | -
AKGDH: 2-Oxogluterate dehydrogenase | 2-Oxoglutarate + CoA + NAD+ => CO2 + NADH + Succinyl-CoA | cytosol | 1.2.1.52, 1.2.4.2, 1.8.1.4, 2.3.1.61 | k141_38_32 or k141_38_34 or (k141_38_31 and k141_38_32) or (k141_38_31 and k141_38_32 and k141_38_34) | -
KGD2: MNXR84838 | 2-Oxoglutarate + CoA + 2 Oxidized ferredoxin => CO2 + 2 Reduced ferredoxin + H+ + Succinyl-CoA | cytosol | - | k141_38_31 | -
OXGDC: 2 oxoglutarate decarboxylase | 2-Oxoglutarate + H+ => CO2 + Succinic semialdehyde | cytosol | 4.1.1.71 | k141_27_45 or k141_38_31 | -
ACONTa: Aconitase (half-reaction A, Citrate hydro-lyase) | Citrate <=> Cis-Aconitate + H2O | cytosol | 4.2.1.3 | k141_8_80 or k141_9_89 or k141_9_90 | -
SUCD1: Succinate dehydrogenase | FADH2 + Fumarate => FAD + Succinate | cytosol | 1.3.5.1 | k141_20_41 or k141_37_67 | -